Oxidative Phosphorylation in Nitrobacter hamburgensis X14
Subsystem of KBase model GCF_000013885.1, a genome-scale metabolic model of Nitrobacter hamburgensis X14. It holds 10 reactions and 29 genes.
The model file names no subsystems; reactions are grouped by the subsystem or pathway that their identifiers have in BiGG, VMH, KEGG or MetaCyc, so a group may be only a fragment of its pathway.

reaction | equation | compartment | EC | gene rule | PMID
rxn10118_c0: hydrogenase (ubiquinone-8: 2 protons) | 2 H+ [cytosol] + H2 [cytosol] + Ubiquinone-8 [cytosol] -> 2 H+ [extracellular space] + Ubiquinol-8 [cytosol] | several | 1.18.99.1 | NHAM_RS20880 and NHAM_RS19865 | -
rxn10126_c0: succinate dehyrdogenase | FADH2 + Ubiquinone-8 -> FAD + H+ + Ubiquinol-8 | cytosol | - | (NHAM_RS18565 and NHAM_RS18560) or NHAM_RS18550 or NHAM_RS18555 | -
rxn08976_c0: quinone reductase | NADH + H+ + 2-Demethylmenaquinone 8 -> NAD + 2-Demethylmenaquinol 8 | cytosol | 1.6.5.2, 1.6.5.3 | NHAM_RS24270 or (NHAM_RS22085 and NHAM_RS22110) | -
rxn10125_c0: NAD(P) transhydrogenase | NADH [cytosol] + NADP [cytosol] + 2 H+ [extracellular space] <-> NAD [cytosol] + NADPH [cytosol] + 2 H+ [cytosol] | several | 1.6.1.1 | NHAM_RS06270 and NHAM_RS06265 and NHAM_RS06275 | -
rxn08792_c0: lactate oxidation | L-Lactate + Ubiquinone-8 -> Pyruvate + Ubiquinol-8 | cytosol | 1.1.2.3 | NHAM_RS05675 | -
rxn10120_c0: Nitrate reductase (Ubiquinol-8) | 2 H+ [cytosol] + Nitrate [cytosol] + Ubiquinol-8 [cytosol] -> H2O [cytosol] + 2 H+ [extracellular space] + Nitrite [cytosol] + Ubiquinone-8 [cytosol] | several | 1.7.99.4 | NHAM_RS17675 and NHAM_RS04880 and NHAM_RS17680 and NHAM_RS17685 and NHAM_RS16850 and NHAM_RS17695 and NHAM_RS15175 | -
rxn10121_c0: Nitrate reductase (Menaquinol-8) | 2 H+ [cytosol] + Nitrate [cytosol] + Menaquinol 8 [cytosol] <-> H2O [cytosol] + 2 H+ [extracellular space] + Nitrite [cytosol] + Menaquinone 8 [cytosol] | several | - | (NHAM_RS04830 and NHAM_RS15200) or (NHAM_RS17675 and NHAM_RS04880 and NHAM_RS17680 and NHAM_RS17685 and NHAM_RS16850 and NHAM_RS17695 and NHAM_RS15175) | -
rxn08971_c0: NADH dehydrogenase (menaquinone-8 & 0 protons) | NADH + H+ + Menaquinone 8 -> NAD + Menaquinol 8 | cytosol | 1.6.5.3 | NHAM_RS24270 or (NHAM_RS22085 and NHAM_RS22110) | -
rxn10806_c0: cytochrome oxidase bd (menaquinol-8: 2 protons) | 0.5 O2 [cytosol] + 2 H+ [cytosol] + Menaquinol 8 [cytosol] -> H2O [cytosol] + 2 H+ [extracellular space] + Menaquinone 8 [cytosol] | several | - | NHAM_RS16600 or (NHAM_RS20880 and NHAM_RS19865) or (NHAM_RS10745 and NHAM_RS16605) or NHAM_RS17715 or NHAM_RS20885 or NHAM_RS18550 or NHAM_RS17720 or NHAM_RS17710 | -
rxn08793_c0: L-Lactate dehydrogenase (menaquinone) | L-Lactate + Menaquinone 8 -> Pyruvate + Menaquinol 8 | cytosol | 1.1.2.3 | NHAM_RS05675 | -